Path2Models BMID000000141983: Reactions with no subsystem (part 4 of 6)
Organism: Shewanella sp. (strain MR-7)
854 reactions and 577 genes.

434. MNXR64059_i, EC 1.1.1.100
   H(+) + a cis,cis-delta19,37-3-oxo-C56:2-[acp] + NADPH <=> a cis,cis-delta19,37-3-hydroxy-C56:2-[acp] + NADP(+)  (intracellular)
   Genes: MetaCyc_GHW6_2578_MONOMER or MetaCyc_GHW6_2774_MONOMER or MetaCyc_GHW6_3826_MONOMER

435. MNXR64065_i, EC 1.1.1.100
   H(+) + a cis,cis-delta15,27-3-oxo-C46:2-[acp] + NADPH <=> a cis,cis-delta15,27-3-hydroxyC46:2-[acp] + NADP(+)  (intracellular)
   Genes: MetaCyc_GHW6_2578_MONOMER or MetaCyc_GHW6_2774_MONOMER or MetaCyc_GHW6_3826_MONOMER

436. MNXR64073_i, EC 1.1.1.100
   H(+) + a cis,cis-delta9,27-3-oxo-C46:2-[acp] + NADPH <=> a cis,cis-delta9,27-3-hydroxyC46:2-[acp] + NADP(+)  (intracellular)
   Genes: MetaCyc_GHW6_2578_MONOMER or MetaCyc_GHW6_2774_MONOMER or MetaCyc_GHW6_3826_MONOMER

437. MNXR64052_i, EC 1.1.1.100
   H(+) + a cis-delta7-3-oxo-C26:1-[acp] + NADPH <=> a cis-delta7-3-hydroxyC26:1-[acp] + NADP(+)  (intracellular)

438. MNXR24130_i, EC 1.1.1.100
   H(+) + a 3-oxo-cis-Δ5-dodecenoyl-[acp] + NADPH <=> a 3R-hydroxy cis Δ5-dodecenoyl-[acp] + NADP(+)  (intracellular)
   Genes: MetaCyc_GHW6_2578_MONOMER or MetaCyc_GHW6_2774_MONOMER or MetaCyc_GHW6_3826_MONOMER

439. MNXR24131_i, EC 4.2.1.59
   a trans-Δ3-cis-Δ5-dodecenoyl-[acp] + H2O <=> a 3R-hydroxy cis Δ5-dodecenoyl-[acp]  (intracellular)

440. MNXR64011_i, EC 1.1.1.100
   H(+) + a cis,cis-delta13,31-3-oxo-C50:2-[acp] + NADPH <=> a cis,cis-delta13,31-3-hydroxy C50:2-[acp] + NADP(+)  (intracellular)
   Genes: MetaCyc_GHW6_2578_MONOMER or MetaCyc_GHW6_2774_MONOMER or MetaCyc_GHW6_3826_MONOMER

441. MNXR64037_i, EC 1.1.1.100
   H(+) + a cis,cis-delta9,21-3-oxo-C40:2-[acp] + NADPH <=> a cis,cis-delta9,21-3-hydroxyC40:2-[acp] + NADP(+)  (intracellular)
   Genes: MetaCyc_GHW6_2578_MONOMER or MetaCyc_GHW6_2774_MONOMER or MetaCyc_GHW6_3826_MONOMER

442. MNXR64025_i, EC 1.1.1.100
   H(+) + a cis,cis-delta17,35-3-oxo-C54:2-[acp] + NADPH <=> a cis,cis-delta17,35-3-hydroxyC54:2-[acp] + NADP(+)  (intracellular)
   Genes: MetaCyc_GHW6_2578_MONOMER or MetaCyc_GHW6_2774_MONOMER or MetaCyc_GHW6_3826_MONOMER

443. MNXR64058_i, EC 1.1.1.100
   H(+) + a cis,cis-delta5,17-3-oxo-C36:2-[acp] + NADPH <=> a cis,cis-delta5,17-3-hydroxyC36:2[acp] + NADP(+)  (intracellular)
   Genes: MetaCyc_GHW6_2578_MONOMER or MetaCyc_GHW6_2774_MONOMER or MetaCyc_GHW6_3826_MONOMER

444. MNXR64075_i, EC 1.1.1.100
   H(+) + a cis,cis-delta11,23-3-oxo-C42:2-[acp] + NADPH <=> a cis,cis-delta11,23-3-hydroxyC42:2-[acp] + NADP(+)  (intracellular)
   Genes: MetaCyc_GHW6_2578_MONOMER or MetaCyc_GHW6_2774_MONOMER or MetaCyc_GHW6_3826_MONOMER

445. MNXR63615_i, EC 1.1.1.-
   H(+) + L-arabinono-1,4-lactone + NADPH <=> L-arabinopyranose + NADP(+)  (intracellular)

446. MNXR5440_i, EC 5.3.1.4
   L-ribulose <=> L-arabinopyranose  (intracellular)
   Genes: MetaCyc_GHW6_2092_MONOMER

447. MNXR3146_i, EC 1.1.1.86
   H(+) + (S)-2-hydroxy-2-ethyl-3-oxobutanoate + NADPH <=> (2R,3R)-2,3-dihydroxy-3-methylpentanoate + NADP(+)  (intracellular)
   Genes: MetaCyc_GHW6_3801_MONOMER

448. MNXR22990_i, EC 1.3.1.34
   H(+) + NADPH + a trans-2,trans-4-dienoyl-CoA <=> a trans-2-enoyl-CoA + NADP(+)  (intracellular)
   Genes: MetaCyc_GHW6_2168_MONOMER

449. MNXR61857_i, EC 1.3.8.-
   an oxidized electron-transfer flavoprotein + a 2,3,4-saturated fatty acyl CoA <=> a reduced electron-transfer flavoprotein + a trans-2-enoyl-CoA  (intracellular)
   Genes: MetaCyc_GHW6_2020_MONOMER or MetaCyc_GHW6_2324_MONOMER

450. MNXR20180_i, EC 1.3.8.1
   crotonoyl-CoA(4-) + a reduced electron-transfer flavoprotein <=> an oxidized electron-transfer flavoprotein + butanoyl-CoA  (intracellular)

451. MNXR63112_i, EC 1.3.8.7
   an oxidized electron-transfer flavoprotein + decanoyl-CoA <=> a reduced electron-transfer flavoprotein + trans-dec-2-enoyl-CoA  (intracellular)
   Genes: MetaCyc_GHW6_2020_MONOMER or MetaCyc_GHW6_2324_MONOMER

452. MNXR62459_i, EC 1.3.8.7
   an oxidized electron-transfer flavoprotein + a medium-chain 2,3,4-saturated fatty acyl CoA <=> a reduced electron-transfer flavoprotein + a medium-chain trans-2,3-dehydroacyl-CoA  (intracellular)
   Genes: MetaCyc_GHW6_2020_MONOMER or MetaCyc_GHW6_2324_MONOMER

453. MNXR36760_i, EC 1.3.8.5
   an oxidized electron-transfer flavoprotein + 2-methylbutanoyl-CoA <=> a reduced electron-transfer flavoprotein + 2-methylbut-2-enoyl-CoA  (intracellular)

454. MNXR63858_i, EC 1.3.8.4
   an oxidized electron-transfer flavoprotein + isovaleryl-CoA <=> a reduced electron-transfer flavoprotein + 3-methylcrotonyl-CoA  (intracellular)
   Genes: MetaCyc_GHW6_2499_MONOMER

455. MNXR20300_i, EC 1.3.1.34
   H(+) + trans-Δ2, cis-Δ4-decadienoyl-CoA + NADPH <=> NADP(+) + trans-dec-2-enoyl-CoA  (intracellular)
   Genes: MetaCyc_GHW6_2168_MONOMER

456. MNXR22202_i, EC 1.3.1.34
   NADPH + a trans-2,trans-4-dienoyl-CoA <=> NADP(+) + a trans-3-enoyl-CoA  (intracellular)
   Genes: MetaCyc_GHW6_2168_MONOMER

457. MNXR22954_i, EC 1.3.1.34
   H(+) + NADP(+) + a trans-3-enoyl-CoA <=> a 2-trans-4-cis-dienoyl-CoA + NADPH  (intracellular)
   Genes: MetaCyc_GHW6_2168_MONOMER

458. MNXR24132_i, EC 1.3.1.10
   H(+) + a trans-Δ3-cis-Δ5-dodecenoyl-[acp] + NADPH <=> a cis-Δ5-dodecenoyl-[acp] + NADP(+)  (intracellular)

459. MNXR37315_i, EC 2.3.1.41
   a 3-oxo-cis-Δ7-tetradecenoyl-[acp] + CO(2) + holo-[acyl-carrier protein] <=> a cis-Δ5-dodecenoyl-[acp] + a malonyl-[acp]  (intracellular)
   Genes: MetaCyc_GHW6_2850_MONOMER or MetaCyc_GHW6_1556_MONOMER or MetaCyc_GHW6_1638_MONOMER or MetaCyc_GHW6_1656_MONOMER or MetaCyc_GHW6_2576_MONOMER or MetaCyc_GHW6_2580_MONOMER or MetaCyc_GHW6_2731_MONOMER or MetaCyc_GHW6_3824_MONOMER or MetaCyc_GHW6_3827_MONOMER

460. MNXR64084_i, EC 2.3.1.41
   a cis-delta15-C34:1-[acp] + a malonyl-[acp] <=> a cis-delta17-3-oxo-C36:1-[acp] + CO(2) + holo-[acyl-carrier protein]  (intracellular)
   Genes: MetaCyc_GHW6_1556_MONOMER or MetaCyc_GHW6_1638_MONOMER or MetaCyc_GHW6_1656_MONOMER or MetaCyc_GHW6_2576_MONOMER or MetaCyc_GHW6_2580_MONOMER or MetaCyc_GHW6_2731_MONOMER or MetaCyc_GHW6_3824_MONOMER or MetaCyc_GHW6_3827_MONOMER

461. MNXR64009_i, EC 2.3.1.41
   a cis-delta17-C36:1-[acp] + a malonyl-[acp] <=> a cis-delta19-3-oxo-C38:1-[acp] + CO(2) + holo-[acyl-carrier protein]  (intracellular)
   Genes: MetaCyc_GHW6_1556_MONOMER or MetaCyc_GHW6_1638_MONOMER or MetaCyc_GHW6_1656_MONOMER or MetaCyc_GHW6_2576_MONOMER or MetaCyc_GHW6_2580_MONOMER or MetaCyc_GHW6_2731_MONOMER or MetaCyc_GHW6_3824_MONOMER or MetaCyc_GHW6_3827_MONOMER

462. MNXR64020_i, EC 2.3.1.41
   a cis-delta11-3-oxo-C30:1-[acp] + CO(2) + holo-[acyl-carrier protein] <=> a cis-delta9-C28:1-[acp] + a malonyl-[acp]  (intracellular)
   Genes: MetaCyc_GHW6_1556_MONOMER or MetaCyc_GHW6_1638_MONOMER or MetaCyc_GHW6_1656_MONOMER or MetaCyc_GHW6_2576_MONOMER or MetaCyc_GHW6_2580_MONOMER or MetaCyc_GHW6_2731_MONOMER or MetaCyc_GHW6_3824_MONOMER or MetaCyc_GHW6_3827_MONOMER

463. MNXR64045_i, EC 2.3.1.41
   a cis-delta5-C24:1-[acp] + a malonyl-[acp] <=> a cis-delta7-3-oxo-C26:1-[acp] + CO(2) + holo-[acyl-carrier protein]  (intracellular)
   Genes: MetaCyc_GHW6_1556_MONOMER or MetaCyc_GHW6_1638_MONOMER or MetaCyc_GHW6_1656_MONOMER or MetaCyc_GHW6_2576_MONOMER or MetaCyc_GHW6_2580_MONOMER or MetaCyc_GHW6_2731_MONOMER or MetaCyc_GHW6_3824_MONOMER or MetaCyc_GHW6_3827_MONOMER

464. MNXR64034_i, EC 2.3.1.41
   a cis-delta11-C30:1-[acp] + a malonyl-[acp] <=> a cis-delta13-3-oxo-C32:1-[acp] + CO(2) + holo-[acyl-carrier protein]  (intracellular)
   Genes: MetaCyc_GHW6_1556_MONOMER or MetaCyc_GHW6_1638_MONOMER or MetaCyc_GHW6_1656_MONOMER or MetaCyc_GHW6_2576_MONOMER or MetaCyc_GHW6_2580_MONOMER or MetaCyc_GHW6_2731_MONOMER or MetaCyc_GHW6_3824_MONOMER or MetaCyc_GHW6_3827_MONOMER

465. MNXR64047_i, EC 2.3.1.41
   a cis-delta13-C32:1-[acp] + a malonyl-[acp] <=> a cis-delta15-3-oxo-C34:1-[acp] + CO(2) + holo-[acyl-carrier protein]  (intracellular)
   Genes: MetaCyc_GHW6_1556_MONOMER or MetaCyc_GHW6_1638_MONOMER or MetaCyc_GHW6_1656_MONOMER or MetaCyc_GHW6_2576_MONOMER or MetaCyc_GHW6_2580_MONOMER or MetaCyc_GHW6_2731_MONOMER or MetaCyc_GHW6_3824_MONOMER or MetaCyc_GHW6_3827_MONOMER

466. MNXR64038_i, EC 2.3.1.41
   a cis-docos-3-enoyl-[acp] + a malonyl-[acp] <=> a cis-delta5-3-oxo-C24:1-[acp] + CO(2) + holo-[acyl-carrier protein]  (intracellular)
   Genes: MetaCyc_GHW6_1556_MONOMER or MetaCyc_GHW6_1638_MONOMER or MetaCyc_GHW6_1656_MONOMER or MetaCyc_GHW6_2576_MONOMER or MetaCyc_GHW6_2580_MONOMER or MetaCyc_GHW6_2731_MONOMER or MetaCyc_GHW6_3824_MONOMER or MetaCyc_GHW6_3827_MONOMER

467. MNXR61508_i, EC 2.3.1.41
   CO(2) + a 3-oxoacyl-[acp] + holo-[acyl-carrier protein] <=> a malonyl-[acp] + acyl-[acyl-carrier protein]  (intracellular)
   Genes: MetaCyc_GHW6_2850_MONOMER or MetaCyc_GHW6_1556_MONOMER or MetaCyc_GHW6_1638_MONOMER or MetaCyc_GHW6_1656_MONOMER or MetaCyc_GHW6_2576_MONOMER or MetaCyc_GHW6_2580_MONOMER or MetaCyc_GHW6_2731_MONOMER or MetaCyc_GHW6_3824_MONOMER or MetaCyc_GHW6_3827_MONOMER

468. MNXR47463_i, EC 2.3.1.41
   CO(2) + an acetoacetyl-[acp] + holo-[acyl-carrier protein] <=> acetyl-[acyl-carrier protein] + a malonyl-[acp]  (intracellular)
   Genes: MetaCyc_GHW6_2850_MONOMER or MetaCyc_GHW6_2461_MONOMER

469. MNXR62017_i, EC 2.3.1.39
   H(+) + holo-[acyl-carrier protein] + malonyl-CoA <=> CoA + a malonyl-[acp]  (intracellular)
   Genes: MetaCyc_GHW6_2461_MONOMER or MetaCyc_GHW6_2579_MONOMER

470. MNXR37931_i
   a cis-Δ3-decenoyl-[acp] + a malonyl-[acp] <=> a 3-oxo-cis-Δ5-dodecenoyl-[acp] + CO(2) + holo-[acyl-carrier protein]  (intracellular)

471. MNXR38093_i, EC 2.3.1.191
   H(+) + UDP-2,3-bis(3-hydroxytetradecanoyl)-D-glucosamine(2-) + holo-[acyl-carrier protein] <=> UDP-3-O-[(3R)-3-hydroxytetradecanoyl]-D-glucosamine(1-) + an (3R)-3-hydroxymyristoyl-[acp]  (intracellular)
   Genes: MetaCyc_GHW6_2814_MONOMER

472. MNXR23879_i, EC 4.2.1.59
   H2O + a trans tetradec-2-enoyl-[acp] <=> an (3R)-3-hydroxymyristoyl-[acp]  (intracellular)
   Genes: MetaCyc_GHW6_2813_MONOMER or MetaCyc_GHW6_2461_MONOMER

473. MNXR37790_i
   a 3-oxo-petroslinoyl-[acp] + CO(2) + holo-[acyl-carrier protein] <=> a Δ4-hexadecenoyl-[acp] + a malonyl-[acp]  (intracellular)

474. MNXR38007_i, EC 2.3.1.51
   1-palmitoyl-sn-glycerol 3-phosphate + a palmitoyl-[acp] <=> dipalmitoyl phosphatidate + holo-[acyl-carrier protein]  (intracellular)
   Genes: MetaCyc_GHW6_3593_MONOMER

475. MNXR37414_i, EC 2.3.1.47
   H(+) + a pimelyl-[acp] + L-alanine zwitterion <=> 8-amino-7-oxononanoic acid zwitterion + CO(2) + holo-[acyl-carrier protein]  (intracellular)
   Genes: MetaCyc_GHW6_2535_MONOMER

476. MNXR22886_i, EC 4.1.1.72
   H(+) + 3-methyl-2-oxobutanoate <=> CO(2) + isobutyraldehyde  (intracellular)

477. MNXR57132_i, EC 1.2.7.4
   H(+) + CO(2) + reduced ferredoxin <=> oxidized ferredoxin + H2O + carbon monoxide  (intracellular)

478. MNXR61853_i, EC 2.3.1.169
   CoA + a [methyl-Co(III) corrinoid Fe-S protein] + carbon monoxide <=> acetyl-CoA(4-) + a [Co(I) corrinoid Fe-S protein]  (intracellular)

479. MNXR20546_i, EC 2.1.1.258
   5-methyltetrahydrofolate(2-) + a [Co(I) corrinoid Fe-S protein] <=> (6S)-5,6,7,8-tetrahydrofolate + a [methyl-Co(III) corrinoid Fe-S protein]  (intracellular)

480. R09093
   (6R)-5,10-methylenetetrahydrofolate + H2O <=> formaldehyde + (6S)-5,6,7,8-tetrahydrofolate  (intracellular)
   KEGG R09093

481. methanol:hydrogen-peroxide oxidoreductase, EC 1.11.1.21, 1.11.1.6, 1.11.1.7
   2 H2O + formaldehyde <=> methanol + hydrogen peroxide  (intracellular)
   Genes: Shewmr7_0945 or Shewmr7_2585 or Shewmr7_0574 or Shewmr7_3713
   KEGG R00602

482. MNXR24752_i, EC 3.1.1.1
   H(+) + methanol + salicylate <=> methyl salicylate + H2O  (intracellular)
   Genes: MetaCyc_GHW6_2291_MONOMER or MetaCyc_GHW6_2441_MONOMER

483. MNXR62209_i, EC 3.1.1.1
   H2O + methyl (-)-jasmonate <=> H(+) + methanol + jasmonate  (intracellular)
   Genes: MetaCyc_GHW6_2291_MONOMER or MetaCyc_GHW6_2441_MONOMER

484. MNXR21002_i, EC 3.1.1.1
   H(+) + methanol + indole-3-acetate <=> methyl indole-3-acetate + H2O  (intracellular)
   Genes: MetaCyc_GHW6_2291_MONOMER or MetaCyc_GHW6_2441_MONOMER

485. MNXR61851_i, EC 2.3.1.9
   CoA + acetoacetyl-CoA <=> 2 acetyl-CoA(4-)  (intracellular)
   Genes: MetaCyc_GHW6_2780_MONOMER

486. MNXR62028_i, EC 2.3.1.9
   CoA + 2-methylacetoacetyl-CoA(4-) <=> acetyl-CoA(4-) + propanoyl-CoA  (intracellular)
   Genes: MetaCyc_GHW6_2780_MONOMER

487. MNXR61478_i, EC 2.3.3.5
   H2O + oxaloacetate + propanoyl-CoA <=> H(+) + CoA + (2S,3S)-2-methylcitrate(3-)  (intracellular)
   Genes: MetaCyc_GHW6_333_MONOMER

488. MNXR62672_i, EC 2.3.1.176
   CoA + 3,24-dioxocholest-4-en-26-oyl-CoA <=> 3-oxochol-4-en-24-oyl-CoA + propanoyl-CoA  (intracellular)
   Genes: MetaCyc_GHW6_15_MONOMER

489. MNXR62675_i, EC 1.2.1.-
   H(+) + NADH(2-) + propanoyl-CoA <=> CoA + NAD(+) + propanal  (intracellular)

490. Dihydrolipoamide:NAD+ oxidoreductase, EC 1.8.1.4
   H(+) + NADH(2-) + lipoamide <=> (R)-dihydrolipoamide + NAD(+)  (intracellular)
   Genes: MetaCyc_GHW6_3729_MONOMER
   KEGG R01698

491. MNXR22918_i, EC 1.8.1.4
   H(+) + NADH(2-) + an [apo BCAA dehydrogenase E2 protein] N6-lipoyl-L-lysine <=> an [apo BCAA dehydrogenase E2 protein] N6-dihydrolipoyl-L-lysine + NAD(+)  (intracellular)
   Genes: MetaCyc_GHW6_3729_MONOMER

492. MNXR11285_i, EC 1.1.1.145
   H(+) + NADH(2-) + 17alpha-hydroxypregn-5-ene-3,20-dione <=> 17alpha-hydroxypregnenolone + NAD(+)  (intracellular)
   Genes: MetaCyc_GHW6_2728_MONOMER

493. MNXR19173_i, EC 1.1.1.145
   H(+) + NADH(2-) + a 3-oxo-δ5-steroid <=> a 3β-hydroxy-δ5-steroid + NAD(+)  (intracellular)
   Genes: MetaCyc_GHW6_2728_MONOMER

494. MNXR22917_i, EC 1.8.1.4
   H(+) + NADH(2-) + a [2-oxoglutarate dehydrogenase E2 protein] N6-lipoyl-L-lysine <=> a [2-oxoglutarate dehydrogenase E2 protein] N6-dihydrolipoyl-L-lysine + NAD(+)  (intracellular)
   Genes: MetaCyc_GHW6_3729_MONOMER

495. MNXR61473_i, EC 1.8.1.4
   H(+) + NADH(2-) + a [lipoyl-carrier protein] N6-lipoyl-L-lysine <=> a [lipoyl-carrier protein] N6-dihydrolipoyl-L-lysine + NAD(+)  (intracellular)
   Genes: MetaCyc_GHW6_3729_MONOMER

496. MNXR24684_i, EC 1.1.1.145
   H(+) + NADH(2-) + pregn-5-ene-3,20-dione <=> pregnenolone + NAD(+)  (intracellular)
   Genes: MetaCyc_GHW6_2728_MONOMER

497. MNXR22367_i, EC 1.1.1.145
   H(+) + NADH(2-) + 3-oxo-24-ethyl-cholest-5-ene <=> sitosterol + NAD(+)  (intracellular)
   Genes: MetaCyc_GHW6_2728_MONOMER

498. MNXR21502_i, EC 1.1.1.-
   H(+) + NADH(2-) + 3-dehydrocholate <=> cholate + NAD(+)  (intracellular)

499. 3alpha,7alpha,12alpha-trihydroxy-5beta-cholanate:NADP+ 12-oxidoreductase, EC 1.1.1.176
   H(+) + 3alpha,7alpha-dihydroxy-12-oxo-5beta-cholanate + NADPH <=> cholate + NADP(+)  (intracellular)
   KEGG R02793

500. 3alpha,7alpha,12alpha-Trihydroxy-5beta-cholanate:NAD+ 7-oxidoreductase, EC 1.1.1.159
   H(+) + NADH(2-) + 3alpha,12alpha-dihydroxy-7-oxo-5beta-cholanate <=> cholate + NAD(+)  (intracellular)
   Genes: MetaCyc_GHW6_2578_MONOMER
   KEGG R02792

501. MNXR22309_i, EC 1.1.1.145
   H(+) + NADH(2-) + cholest-5-en-3-one <=> cholesterol + NAD(+)  (intracellular)
   Genes: MetaCyc_GHW6_2728_MONOMER

502. MNXR21503_i
   H(+) + NADH(2-) + 3-dehydrocholate <=> isocholate + NAD(+)  (intracellular)
   Genes: MetaCyc_GHW6_2728_MONOMER

503. MNXR62693_i, EC 1.2.1.-
   4 H(+) + NADH(2-) + 3-oxocholest-4-en-26-oate <=> 3-oxocholest-4-en-26-al + H2O + NAD(+)  (intracellular)

504. MNXR62694_i, EC 1.1.1.-
   H(+) + NADH(2-) + dioxygen + 3-oxocholest-4-en-26-ol <=> 3-oxocholest-4-en-26-al + 2 H2O + NAD(+)  (intracellular)

505. fluoroacetaldehyde:NAD+ oxidoreductase, EC 1.2.1.69
   H2O + fluoroacetaldehyde + NAD(+) <=> 2 H(+) + NADH(2-) + fluoroacetate  (intracellular)
   KEGG R07156

506. MNXR22348_i
   NADH(2-) + H2O <=> (6S)-6beta-hydroxy-1,4,5,6-tetrahydronicotinamide adenine dinucleotide  (intracellular)

507. MNXR22349_i
   NADH(2-) + H2O <=> (6R)-6beta-hydroxy-1,4,5,6-tetrahydronicotinamide adenine dinucleotide  (intracellular)

508. MNXR22364_i, EC 1.2.1.-
   2 H(+) + NADH(2-) + 3-oxo-24-ethyl-cholest-4-en-26-oate <=> 3-oxo-24-ethyl-26-al-cholest-4-ene + H2O + NAD(+)  (intracellular)

509. MNXR22365_i, EC 1.1.1.-
   H(+) + NADH(2-) + 3-oxo-24-ethyl-26-al-cholest-4-ene <=> 3-oxo-24-ethyl-26-hydroxy-cholest-4-ene + NAD(+)  (intracellular)

510. MNXR22366_i, EC 1.14.13.-
   H(+) + NADH(2-) + 3-oxo-24-ethyl-cholest-4-ene + dioxygen <=> 3-oxo-24-ethyl-26-hydroxy-cholest-4-ene + H2O + NAD(+)  (intracellular)

511. MNXR37828_i, EC 1.14.13.-
   3 H(+) + NADP(+) + divinyl protochlorophyllide a <=> NADPH + 131-oxo-magnesium-protoporphyrin IX 13-monomethyl ester  (intracellular)

512. MNXR37827_i, EC 1.14.13.-
   3 H(+) + NADP(+) + 131-oxo-magnesium-protoporphyrin IX 13-monomethyl ester <=> NADPH + 131-hydroxy-magnesium-protoporphyrin IX 13-monomethyl ester  (intracellular)

513. MNXR52397_i, EC 1.14.13.-
   H2O + NADPH + magnesium-protoporphyrin IX 13-monomethyl ester <=> 3 H(+) + NADP(+) + 131-hydroxy-magnesium-protoporphyrin IX 13-monomethyl ester  (intracellular)

514. MNXR62701_i
   H(+) + NADPH + selenodiglutathione(2-) <=> H(+) + NADP(+) + glutathione + glutathioselenol(1-)  (intracellular)

515. MNXR62703_i
   H(+) + NADPH + glutathioselenol(1-) <=> NADP(+) + glutathione + hydrogen selenide  (intracellular)

516. NADPH2:quinone oxidoreductase, EC 1.6.5.5
   a quinone + NADPH <=> NADP(+) + semiquinone  (intracellular)
   Genes: MetaCyc_GHW6_3750_MONOMER
   KEGG R02364

517. MNXR9994_i, EC 1.1.1.201
   H(+) + 3alpha,12alpha-dihydroxy-7-oxo-5beta-cholanate + NADPH <=> 7-epicholate + NADP(+)  (intracellular)

518. 12beta-hydroxysteroid:NADP+ 12-oxidoreductase, EC 1.1.1.238
   H(+) + 3alpha,7alpha-dihydroxy-12-oxo-5beta-cholanate + NADPH <=> 3alpha,7alpha,12beta-trihydroxy-5beta-cholanate + NADP(+)  (intracellular)
   KEGG R03495

519. MNXR22342_i, EC 1.1.1.145
   H(+) + NADPH + 3-[(3aS,4S,7aS)-7a-methyl-1,5-dioxo-octahydro-1H-inden-4-yl]propanoyl-CoA <=> 5-hydroxy-3-[(3aS,4S,5R,7aS)-7a-methyl-1,5-dioxo-octahydro-1H-inden-4-yl]propanoyl-CoA + NADP(+)  (intracellular)
   Genes: MetaCyc_GHW6_2728_MONOMER

520. MNXR62680_i, EC 1.3.99.-
   AH2 + (2E)-3-[(3aS,4S,5R,7aS)-5-hydroxy-7a-methyl-1-oxo-octahydro-1H-inden-4-yl]prop-2-enoyl-CoA <=> 5-hydroxy-3-[(3aS,4S,5R,7aS)-7a-methyl-1,5-dioxo-octahydro-1H-inden-4-yl]propanoyl-CoA + an oxidized electron acceptor  (intracellular)

521. MNXR62671_i, EC 1.3.99.-
   AH2 + 3-oxocholest-4,24-dien-26-oyl-CoA <=> 3-oxocholest-4-en-26-oyl-CoA + an oxidized electron acceptor  (intracellular)

522. MNXR62670_i, EC 6.2.1.3
   2 H(+) + 3-oxocholest-4-en-26-oate + CoA + ATP <=> diphosphate(3-) + AMP + 3-oxocholest-4-en-26-oyl-CoA  (intracellular)
   Genes: MetaCyc_GHW6_2357_MONOMER

523. MNXR24870_i, EC 2.7.7.59
   diphosphate(3-) + a uridylylated PII protein <=> a PII protein + UTP (3-)  (intracellular)
   Genes: MetaCyc_GHW6_2827_MONOMER

524. MNXR24364_i
   H2O + an oxidized flavodoxin + dUTP(3-) <=> UTP (3-) + a reduced flavodoxin  (intracellular)

525. MNXR24363_i
   H2O + dCTP(3-) + an oxidized flavodoxin <=> a reduced flavodoxin + CTP(3-)  (intracellular)

526. MNXR24365_i
   H2O + dATP + an oxidized flavodoxin <=> ATP + a reduced flavodoxin  (intracellular)

527. MNXR63932_i, EC 2.7.7.41
   H(+) + a 1,2-diacylglycerol-3-phosphate + CTP(3-) <=> diphosphate(3-) + a CDP-2,3,4-saturated-diacylglycerol  (intracellular)
   Genes: MetaCyc_GHW6_2819_MONOMER

528. Deoxynucleoside triphosphate:DNA deoxynucleotidyltransferase, EC 2.7.7.31, 2.7.7.49, 2.7.7.7
   2'-deoxyribonucleoside triphosphate + DNA <=> diphosphate(3-) + DNA  (intracellular)
   Genes: MetaCyc_GHW6_530_MONOMER or MetaCyc_GHW6_584_MONOMER or MetaCyc_GHW6_2_MONOMER or MetaCyc_GHW6_1015_MONOMER or MetaCyc_GHW6_1091_MONOMER or MetaCyc_GHW6_1821_MONOMER or MetaCyc_GHW6_1934_MONOMER or MetaCyc_GHW6_2297_MONOMER or MetaCyc_GHW6_2337_MONOMER or MetaCyc_GHW6_2430_MONOMER or MetaCyc_GHW6_2649_MONOMER or MetaCyc_GHW6_2809_MONOMER or MetaCyc_GHW6_4137_MONOMER
   KEGG R00379

529. MNXR61655_i, EC 3.1.26.4
   H2O + a RNA-DNA hybrid <=> DNA + a nucleoside monophosphate  (intracellular)
   Genes: MetaCyc_GHW6_2338_MONOMER or MetaCyc_GHW6_2810_MONOMER

530. MNXR61637_i, EC 3.1.11.6
   H2O + single-stranded DNA <=> a single-stranded oligodeoxyribonucleotide + a nucleoside monophosphate  (intracellular)
   Genes: MetaCyc_GHW6_1357_MONOMER or MetaCyc_GHW6_2919_MONOMER

531. MNXR38002_i, EC 3.1.13.5
   a tRNA precursor with a short 3' extension <=> an uncharged tRNA + a nucleoside monophosphate  (intracellular)
   Genes: MetaCyc_GHW6_2356_MONOMER

532. MNXR38000_i, EC 2.7.7.56
   ribonucleoside diphosphate + an uncharged tRNA <=> a tRNA precursor with a short 3' extension + phosphate  (intracellular)
   Genes: MetaCyc_GHW6_371_MONOMER

533. MNXR19665_i, EC 3.1.26.5
   a tRNA precursor with a 5' extension and a short 3' extension <=> a single-stranded RNA + a tRNA precursor with a short 3' extension  (intracellular)
   Genes: MetaCyc_GHW6_511_MONOMER or MetaCyc_GHW6_2559_MONOMER or MetaCyc_GHW6_4177_MONOMER

534. MNXR19663_i, EC 3.1.26.3
   RNase III mRNA processing substrate <=> RNase III processing product mRNA + 2 a single-stranded RNA  (intracellular)
   Genes: MetaCyc_GHW6_511_MONOMER or MetaCyc_GHW6_2559_MONOMER or MetaCyc_GHW6_3048_MONOMER

535. MNXR19661_i, EC 3.1.26.12
   RNase E degradation substrate mRNA <=> a single-stranded RNA  (intracellular)
   Genes: MetaCyc_GHW6_511_MONOMER or MetaCyc_GHW6_2559_MONOMER or MetaCyc_GHW6_2587_MONOMER

536. MNXR24321_i, EC 3.1.26.12
   RNase E mRNA processing substrate <=> RNase E processing product mRNA + a single-stranded RNA  (intracellular)
   Genes: MetaCyc_GHW6_511_MONOMER or MetaCyc_GHW6_2559_MONOMER or MetaCyc_GHW6_2587_MONOMER

537. MNXR24322_i, EC 3.1.26.12
   5S rRNA + 2 a single-stranded RNA <=> 9S rRNA  (intracellular)
   Genes: MetaCyc_GHW6_511_MONOMER or MetaCyc_GHW6_2559_MONOMER or MetaCyc_GHW6_2587_MONOMER

538. MNXR24323_i, EC 3.1.26.12
   RNase G degradation substrate mRNA <=> 2 a single-stranded RNA  (intracellular)
   Genes: MetaCyc_GHW6_511_MONOMER or MetaCyc_GHW6_2559_MONOMER or MetaCyc_GHW6_2587_MONOMER

539. MNXR24308_i, EC 3.1.26.5
   a tRNA precursor with a 5' extension <=> a single-stranded RNA + an uncharged tRNA  (intracellular)
   Genes: MetaCyc_GHW6_511_MONOMER or MetaCyc_GHW6_2559_MONOMER or MetaCyc_GHW6_4177_MONOMER

540. MNXR61640_i, EC 3.1.13.5
   a nucleoside monophosphate + polynucleotide <=> a tRNA precursor  (intracellular)
   Genes: MetaCyc_GHW6_2356_MONOMER

541. MNXR38001_i, EC 3.1.13.5
   a tRNA precursor with a 5' extension and a short 3' extension <=> a tRNA precursor with a 5' extension + a nucleoside monophosphate  (intracellular)
   Genes: MetaCyc_GHW6_2356_MONOMER

542. MNXR37999_i, EC 2.7.7.56
   ribonucleoside diphosphate + a tRNA precursor with a 5' extension <=> a tRNA precursor with a 5' extension and a short 3' extension + phosphate  (intracellular)
   Genes: MetaCyc_GHW6_371_MONOMER

543. MNXR24313_i, EC 3.1.26.12
   a polycistronic tRNA precursor <=> a tRNA precursor with a 5' extension and a short 3' extension + a polycistronic tRNA precursor  (intracellular)
   Genes: MetaCyc_GHW6_511_MONOMER or MetaCyc_GHW6_2559_MONOMER or MetaCyc_GHW6_2587_MONOMER

544. MNXR37998_i, EC 3.1.13.1
   a tRNA precursor with a 5' extension and a long 3' trailer <=> a tRNA precursor with a 5' extension and a short 3' extension + a nucleoside monophosphate  (intracellular)
   Genes: MetaCyc_GHW6_511_MONOMER or MetaCyc_GHW6_2559_MONOMER

545. RXN0-7023
   RNase R degradation substrate RNA: + H2O <=> a nucleoside monophosphate + a diribonucleotide:  (intracellular)
   Genes: MetaCyc_GHW6_712_MONOMER

546. MNXR36846_i, EC 3.1.11.2
   DNA <=> DNA + a nucleoside monophosphate  (intracellular)
   Genes: MetaCyc_GHW6_1582_MONOMER

547. 5'-ribonucleotide phosphohydrolase, EC 3.1.3.31, 3.1.3.5
   H2O + a nucleoside monophosphate <=> ribonucleoside + phosphate  (intracellular)
   Genes: MetaCyc_GHW6_2566_MONOMER or MetaCyc_GHW6_360_MONOMER or MetaCyc_GHW6_2440_MONOMER
   KEGG R07297

548. 3'-Ribonucleotide phosphohydrolase, EC 3.1.3.31, 3.1.3.6
   H2O + nucleoside 3'-phosphate <=> ribonucleoside + phosphate  (intracellular)
   Genes: MetaCyc_GHW6_1232_MONOMER
   KEGG R03060

549. MNXR61639_i, EC 3.1.13.3
   H2O + oligonucleotide <=> a nucleoside monophosphate  (intracellular)
   Genes: MetaCyc_GHW6_3571_MONOMER

550. MNXR61634_i, EC 3.1.11.1
   H2O + DNA <=> DNA + a nucleoside monophosphate  (intracellular)
   Genes: MetaCyc_GHW6_2592_MONOMER or MetaCyc_GHW6_2632_MONOMER

551. MNXR36946_i, EC 3.6.1.19
   H2O + ribonucleoside triphosphate <=> H(+) + diphosphate(3-) + a nucleoside monophosphate  (intracellular)
   Genes: MetaCyc_GHW6_1225_MONOMER

552. MNXR37944_i, EC 3.1.13.1
   a tRNA precursor with a 5' extension and a long 3' trailer <=> a tRNA precursor with a 5' extension + a nucleoside monophosphate  (intracellular)
   Genes: MetaCyc_GHW6_712_MONOMER

553. MNXR36848_i, EC 3.1.13.1
   a nucleoside monophosphate <=> RNase II degradation substrate mRNA  (intracellular)
   Genes: MetaCyc_GHW6_511_MONOMER or MetaCyc_GHW6_2559_MONOMER

554. MNXR14612_i, EC 2.7.7.48, 2.7.7.6
   diphosphate(3-) + RNA <=> RNA + ribonucleoside triphosphate  (intracellular)
   Genes: MetaCyc_GHW6_202_MONOMER or MetaCyc_GHW6_203_MONOMER or MetaCyc_GHW6_234_MONOMER or MetaCyc_GHW6_348_MONOMER or MetaCyc_GHW6_3477_MONOMER

555. MNXR17217_i, EC 2.7.7.56, 2.7.7.8
   RNA + ribonucleoside diphosphate <=> RNA + phosphate  (intracellular)
   Genes: MetaCyc_GHW6_371_MONOMER or MetaCyc_GHW6_1137_MONOMER

556. MNXR61660_i, EC 3.1.27.1, 3.1.27.5
   RNA + H2O <=> a 3' phosphooligonucleotide + nucleoside 3'-phosphate  (intracellular)
   Genes: MetaCyc_GHW6_511_MONOMER or MetaCyc_GHW6_2559_MONOMER

557. Nucleoside-2',3'-cyclic-phosphate 3'-nucleotidohydrolase, EC 3.1.4.16
   H2O + a nucleoside 2',3'-cyclic phosphate <=> H(+) + nucleoside 3'-phosphate  (intracellular)
   Genes: MetaCyc_GHW6_1665_MONOMER
   KEGG R03423

558. 2'-Deoxyribonucleoside triphosphate:oxydized-thioredoxin 2'-oxidoreductase, EC 1.17.4.2
   thioredoxin + ribonucleoside triphosphate <=> thioredoxin disulfide + H2O + 2'-deoxyribonucleoside triphosphate  (intracellular)
   Genes: MetaCyc_GHW6_2622_MONOMER or MetaCyc_GHW6_2623_MONOMER
   KEGG R04315

559. O3-acetyl-L-serine:thiosulfate 2-amino-2-carboxyethyltransferase (reducing, L-cysteine-forming), EC 2.5.1.47, 2.5.1.49, 4.2.99.8
   H(+) + thioredoxin + trioxidosulfanidosulfate(1-) + O-acetyl-L-serine zwitterion <=> thioredoxin disulfide + acetate + L-cysteine zwitterion + HSO(3)(-)  (intracellular)
   Genes: Shewmr7_1567 or Shewmr7_3091 or Shewmr7_0966
   KEGG R04859

560. citrate oxaloacetate-lyase (forming acetate from the pro-S carboxymethyl group of citrate), EC 4.1.3.6
   citrate <=> acetate + oxaloacetate  (intracellular)
   Genes: Shewmr7_1705
   KEGG R00362

561. phenyl acetate acetylhydrolase, EC 3.1.1.2
   H2O + phenyl acetate <=> H(+) + acetate + phenol  (intracellular)
   Genes: MetaCyc_GHW6_1612_MONOMER
   KEGG R01241, R07342

562. aryl-sulfate sulfohydrolase, EC 3.1.6.1
   H(+) + phenol + sulfate <=> aryl sulfate + H2O  (intracellular)
   Genes: MetaCyc_GHW6_1957_MONOMER or MetaCyc_GHW6_2398_MONOMER or MetaCyc_GHW6_4024_MONOMER
   KEGG R01243

563. O3-Acetyl-L-serine acetate-lyase (adding hydrogen sulfide), EC 2.5.1.47
   2 H(+) + acetate + L-selenocysteine zwitterion <=> H(+) + O-acetyl-L-serine zwitterion + hydrogen selenide  (intracellular)
   Genes: MetaCyc_GHW6_1636_MONOMER or MetaCyc_GHW6_3216_MONOMER
   KEGG R03601

564. O-acetyl-L-homoserine:methanethiol 3-amino-3-carboxypropyltransferase, EC 2.5.1.49, 4.2.99.10
   H(+) + acetate + L-methionine zwitterion <=> methanethiol + O-acetyl-L-homoserine zwitterion  (intracellular)
   Genes: MetaCyc_GHW6_996_MONOMER
   KEGG R00651

565. RXN-14007
   1-methylthio-xylulose 5-phosphate: C6H11O7PS + 2 H(+) <=> 1-deoxy-D-xylulose 5-phosphate(2-) + methanethiol  (intracellular)

566. MNXR52452_i, EC 1.1.5.4
   a menaquinol + oxaloacetate <=> a menaquinone + (S)-malate  (intracellular)

567. MNXR52112_i, EC 1.3.5.4
   succinate(2-) + a menaquinone <=> a menaquinol + fumarate(2-)  (intracellular)
   Genes: MetaCyc_GHW6_3755_MONOMER

568. MNXR63898_i, EC 1.12.99.6
   2 H(+) + H2 + a menaquinone <=> 2 H(+) + a menaquinol  (intracellular)
   Genes: MetaCyc_GHW6_2257_MONOMER

569. MNXR61451_i, EC 1.12.5.1
   H2 + a menaquinone <=> a menaquinol  (intracellular)
   Genes: MetaCyc_GHW6_2256_MONOMER

570. MNXR63934_i, EC 1.3.5.3
   protoporphyrinogen(2-) + 3 a menaquinone <=> 3 a menaquinol + Protoporphyrin  (intracellular)

571. MNXR52426_i, EC 1.7.5.1
   2 H(+) + nitrite + H2O + a menaquinone <=> 2 H(+) + nitrate + a menaquinol  (intracellular)
   Genes: MetaCyc_GHW6_2405_MONOMER or MetaCyc_GHW6_2408_MONOMER